Reactions with no subsystem in Thermomicrobium roseum (strain ATCC 27502 / DSM 5159 / P-2) (part 3 of 5)
Subsystem of Path2Models BMID000000140558, a genome-scale metabolic model of Thermomicrobium roseum (strain ATCC 27502 / DSM 5159 / P-2). It holds 672 reactions and 416 genes.

reaction | equation | compartment | EC | gene rule | PMID
MNXR62045_i | 5 H(+) + NADH(2-) + L-glutamine residue <-> 4 H(+) + an ubiquinol + NAD(+) | intracellular | 1.6.5.3 | MetaCyc_GI0S_2341_MONOMER or MetaCyc_GI0S_1767_MONOMER or MetaCyc_GI0S_1770_MONOMER or MetaCyc_GI0S_1772_MONOMER or MetaCyc_GI0S_1773_MONOMER or MetaCyc_GI0S_1774_MONOMER or MetaCyc_GI0S_1776_MONOMER or MetaCyc_GI0S_1768_MONOMER | -
MNXR62808_i | reduced putidaredoxin + NAD(+) <-> H(+) + NADH(2-) + oxidized putidaredoxin | intracellular | 1.18.1.5 | MetaCyc_GI0S_2804_MONOMER | -
MNXR22348_i | NADH(2-) + H2O <-> (6S)-6beta-hydroxy-1,4,5,6-tetrahydronicotinamide adenine dinucleotide | intracellular | - | - | -
MNXR22349_i | NADH(2-) + H2O <-> (6R)-6beta-hydroxy-1,4,5,6-tetrahydronicotinamide adenine dinucleotide | intracellular | - | - | -
MNXR23954_i | H(+) + NADH(2-) + a trans hexadecenoyl-[acp] <-> a palmitoyl-[acp] + NAD(+) | intracellular | 1.3.1.9 | - | -
RXN3O-1803 | a palmitoyl-[acp] + a malonyl-[acp] <-> a 3-oxo-stearoyl-[acp] + CO(2) + holo-[acyl-carrier protein] | intracellular | - | MetaCyc_GI0S_790_MONOMER or MetaCyc_GI0S_1609_MONOMER | -
MNXR63788_i | H(+) + a palmitoyl-[acp] + malonyl-CoA <-> a 3-oxo-stearoyl-[acp] + CoA + CO(2) | intracellular | 2.3.1.41 | MetaCyc_GI0S_790_MONOMER or MetaCyc_GI0S_1609_MONOMER | -
MNXR63796_i | H(+) + a dodecanoyl-[acp] + malonyl-CoA <-> CoA + CO(2) + a 3-oxo-myristoyl-[acp] | intracellular | 2.3.1.41 | MetaCyc_GI0S_790_MONOMER or MetaCyc_GI0S_1609_MONOMER | -
MNXR37883_i | CO(2) + a 3-oxo-dodecanoyl-[acp] + holo-[acyl-carrier protein] <-> a decanoyl-[acp] + a malonyl-[acp] | intracellular | 2.3.1.41 | MetaCyc_GI0S_790_MONOMER or MetaCyc_GI0S_1609_MONOMER | -
MNXR63795_i | H(+) + a decanoyl-[acp] + malonyl-CoA <-> CoA + CO(2) + a 3-oxo-dodecanoyl-[acp] | intracellular | 2.3.1.41 | MetaCyc_GI0S_790_MONOMER or MetaCyc_GI0S_1609_MONOMER | -
MNXR63792_i | H(+) + a butyryl-[acp] + malonyl-CoA <-> CoA + CO(2) + a 3-oxo-hexanoyl-[acp] | intracellular | 2.3.1.41 | MetaCyc_GI0S_790_MONOMER or MetaCyc_GI0S_1609_MONOMER | -
MNXR37880_i | CO(2) + a 3-oxo-hexanoyl-[acp] + holo-[acyl-carrier protein] <-> a butyryl-[acp] + a malonyl-[acp] | intracellular | 2.3.1.41 | MetaCyc_GI0S_790_MONOMER or MetaCyc_GI0S_1609_MONOMER | -
MNXR23948_i | H(+) + NADH(2-) + a crotonyl-[acp] <-> a butyryl-[acp] + NAD(+) | intracellular | 1.3.1.9 | - | -
MNXR23953_i | H(+) + NADH(2-) + a trans tetradec-2-enoyl-[acp] <-> a myristoyl-[acp] + NAD(+) | intracellular | 1.3.1.9 | - | -
MNXR63797_i | H(+) + a myristoyl-[acp] + malonyl-CoA <-> CoA + CO(2) + a 3-oxo-palmitoyl-[acp] | intracellular | 2.3.1.41 | MetaCyc_GI0S_790_MONOMER or MetaCyc_GI0S_1609_MONOMER | -
MNXR37885_i | CO(2) + a 3-oxo-palmitoyl-[acp] + holo-[acyl-carrier protein] <-> a myristoyl-[acp] + a malonyl-[acp] | intracellular | 2.3.1.41 | - | -
MNXR64018_i | a cis-delta19-C38:1-[acp] + a malonyl-[acp] <-> a cis-delta21-3-oxo-C40:1-[acp] + CO(2) + holo-[acyl-carrier protein] | intracellular | 2.3.1.41 | MetaCyc_GI0S_790_MONOMER or MetaCyc_GI0S_1609_MONOMER | -
MNXR64033_i | a cis-delta7-C26:1-[acp] + a malonyl-[acp] <-> a cis-delta9-3-oxo-C28:1-[acp] + CO(2) + holo-[acyl-carrier protein] | intracellular | 2.3.1.41 | MetaCyc_GI0S_790_MONOMER or MetaCyc_GI0S_1609_MONOMER | -
MNXR37413_i | a 3-oxo-pimelyl-[acp] methyl ester + CO(2) + holo-[acyl-carrier protein] <-> a glutaryl-[acp] methyl ester + a malonyl-[acp] | intracellular | 2.3.1.41 | MetaCyc_GI0S_790_MONOMER or MetaCyc_GI0S_1609_MONOMER | -
MNXR64084_i | a cis-delta15-C34:1-[acp] + a malonyl-[acp] <-> a cis-delta17-3-oxo-C36:1-[acp] + CO(2) + holo-[acyl-carrier protein] | intracellular | 2.3.1.41 | MetaCyc_GI0S_790_MONOMER or MetaCyc_GI0S_1609_MONOMER | -
MNXR64009_i | a cis-delta17-C36:1-[acp] + a malonyl-[acp] <-> a cis-delta19-3-oxo-C38:1-[acp] + CO(2) + holo-[acyl-carrier protein] | intracellular | 2.3.1.41 | MetaCyc_GI0S_790_MONOMER or MetaCyc_GI0S_1609_MONOMER | -
MNXR64020_i | a cis-delta11-3-oxo-C30:1-[acp] + CO(2) + holo-[acyl-carrier protein] <-> a cis-delta9-C28:1-[acp] + a malonyl-[acp] | intracellular | 2.3.1.41 | MetaCyc_GI0S_790_MONOMER or MetaCyc_GI0S_1609_MONOMER | -
MNXR64045_i | a cis-delta5-C24:1-[acp] + a malonyl-[acp] <-> a cis-delta7-3-oxo-C26:1-[acp] + CO(2) + holo-[acyl-carrier protein] | intracellular | 2.3.1.41 | MetaCyc_GI0S_790_MONOMER or MetaCyc_GI0S_1609_MONOMER | -
MNXR64034_i | a cis-delta11-C30:1-[acp] + a malonyl-[acp] <-> a cis-delta13-3-oxo-C32:1-[acp] + CO(2) + holo-[acyl-carrier protein] | intracellular | 2.3.1.41 | MetaCyc_GI0S_790_MONOMER or MetaCyc_GI0S_1609_MONOMER | -
MNXR64047_i | a cis-delta13-C32:1-[acp] + a malonyl-[acp] <-> a cis-delta15-3-oxo-C34:1-[acp] + CO(2) + holo-[acyl-carrier protein] | intracellular | 2.3.1.41 | MetaCyc_GI0S_790_MONOMER or MetaCyc_GI0S_1609_MONOMER | -
MNXR64038_i | a cis-docos-3-enoyl-[acp] + a malonyl-[acp] <-> a cis-delta5-3-oxo-C24:1-[acp] + CO(2) + holo-[acyl-carrier protein] | intracellular | 2.3.1.41 | MetaCyc_GI0S_790_MONOMER or MetaCyc_GI0S_1609_MONOMER | -
MNXR61508_i | CO(2) + a 3-oxoacyl-[acp] + holo-[acyl-carrier protein] <-> a malonyl-[acp] + acyl-[acyl-carrier protein] | intracellular | 2.3.1.41 | MetaCyc_GI0S_790_MONOMER or MetaCyc_GI0S_1609_MONOMER | -
MNXR47463_i | CO(2) + an acetoacetyl-[acp] + holo-[acyl-carrier protein] <-> acetyl-[acyl-carrier protein] + a malonyl-[acp] | intracellular | 2.3.1.41 | MetaCyc_GI0S_525_MONOMER | -
MNXR62017_i | H(+) + holo-[acyl-carrier protein] + malonyl-CoA <-> CoA + a malonyl-[acp] | intracellular | 2.3.1.39 | MetaCyc_GI0S_2414_MONOMER or MetaCyc_GI0S_1608_MONOMER | -
MNXR37790_i | a 3-oxo-petroslinoyl-[acp] + CO(2) + holo-[acyl-carrier protein] <-> a Δ4-hexadecenoyl-[acp] + a malonyl-[acp] | intracellular | - | - | -
MNXR62388_i | a 3-oxo-glutaryl-[acp] methyl ester + CoA + CO(2) <-> a malonyl-[acp] + malonyl-CoA methyl ester | intracellular | 2.3.1.180 | - | -
MNXR19386_i | CoA + CO(2) + an acetoacetyl-[acp] <-> acetyl-CoA(4-) + a malonyl-[acp] | intracellular | 2.3.1.180 | MetaCyc_GI0S_525_MONOMER | -
MNXR37931_i | a cis-Δ3-decenoyl-[acp] + a malonyl-[acp] <-> a 3-oxo-cis-Δ5-dodecenoyl-[acp] + CO(2) + holo-[acyl-carrier protein] | intracellular | - | MetaCyc_GI0S_525_MONOMER | -
MNXR37887_i | H2O + a palmitoyl-[acp] <-> H(+) + palmitate + holo-[acyl-carrier protein] | intracellular | 3.1.2.14 | - | -
MNXR63775_i | H2O + a stearoyl-[acp] <-> H(+) + stearate + holo-[acyl-carrier protein] | intracellular | 3.1.2.14 | - | -
MNXR62757_i | holo-[acyl-carrier protein] + a [glycine-cleavage complex H protein] N6-octanoyl-L-lysine <-> an octanoyl-[acp] + glycine cleavage system lipoyl carrier | intracellular | 2.3.1.181 | MetaCyc_GI0S_1551_MONOMER | -
MNXR23950_i | H(+) + NADH(2-) + a trans oct-2-enoyl-[acp] <-> an octanoyl-[acp] + NAD(+) | intracellular | 1.3.1.9 | - | -
MNXR63989_i | an octanoyl-[acp] + lipoylprotein <-> a [lipoyl-carrier protein] N6-octanoyl-L-lysine + holo-[acyl-carrier protein] | intracellular | 2.3.1.181 | MetaCyc_GI0S_167_MONOMER or MetaCyc_GI0S_1551_MONOMER | -
MNXR62756_i | a [glycine-cleavage complex H protein] N6-octanoyl-L-lysine + lipoylprotein <-> a [lipoyl-carrier protein] N6-octanoyl-L-lysine + glycine cleavage system lipoyl carrier | intracellular | 2.3.1.- | - | -
MNXR63877_i | ATP + octanoate + lipoylprotein <-> diphosphate(3-) + AMP + a [lipoyl-carrier protein] N6-octanoyl-L-lysine | intracellular | - | - | -
MNXR63990_i | 2 5'-deoxyadenosine + 2 L-methionine zwitterion + a [lipoyl-carrier protein] N6-lipoyl-L-lysine <-> 2 S-adenosyl-L-methionine + a [lipoyl-carrier protein] N6-octanoyl-L-lysine + 2 hydrogen sulfide | intracellular | 2.8.1.8 | MetaCyc_GI0S_166_MONOMER | -
MNXR23773_i | H(+) + menaquinol-10 + S-adenosyl-L-homocysteine <-> S-adenosyl-L-methionine + demethylmenaquinol-10 | intracellular | 2.1.1.163 | MetaCyc_GI0S_897_MONOMER | -
MNXR23702_i | H(+) + menaquinol-9 + S-adenosyl-L-homocysteine <-> S-adenosyl-L-methionine + demethylmenaquinol-9 | intracellular | 2.1.1.163 | MetaCyc_GI0S_897_MONOMER | -
MNXR56999_i | H(+) + a 2'-O-methylguanosine18 in tRNA + S-adenosyl-L-homocysteine <-> S-adenosyl-L-methionine + a guanosine18 in tRNA | intracellular | 2.1.1.34 | MetaCyc_GI0S_13_MONOMER | -
MNXR23774_i | H(+) + menaquinol-11 + S-adenosyl-L-homocysteine <-> S-adenosyl-L-methionine + demethylmenaquinol-11 | intracellular | 2.1.1.163 | MetaCyc_GI0S_897_MONOMER | -
MNXR52141_i | S-adenosyl-L-homocysteine + a menaquinone <-> a demethylmenaquinone + S-adenosyl-L-methionine | intracellular | 2.1.1.-, 2.1.1.163 | MetaCyc_GI0S_897_MONOMER | -
MNXR62488_i | H(+) + menaquinol-7 + S-adenosyl-L-homocysteine <-> S-adenosyl-L-methionine + demethylmenaquinol-7 | intracellular | 2.1.1.163 | MetaCyc_GI0S_897_MONOMER | -
MNXR63708_i | H(+) + all-trans-Heptaprenyl diphosphate + 1,4-dihydroxy-2-naphthoate <-> diphosphate(3-) + CO(2) + demethylmenaquinol-7 | intracellular | 2.5.1.74 | MetaCyc_GI0S_2273_MONOMER | -
MNXR63793_i | H(+) + a hexanoyl-[acp] + malonyl-CoA <-> CoA + CO(2) + a 3-oxo-octanoyl-[acp] | intracellular | 2.3.1.41 | MetaCyc_GI0S_790_MONOMER or MetaCyc_GI0S_1609_MONOMER | -
MNXR63289_i | H(+) + 2-acetyllactate + an oxidized electron acceptor <-> CO(2) + butane-2,3-dione + AH2 | intracellular | - | - | -
MNXR57340_i: formate:acceptor oxidoreductase | H(+) + formate + an oxidized electron acceptor <-> CO(2) + AH2 | intracellular | 1.1.99.33 | MetaCyc_GI0S_2596_MONOMER | -
MNXR62780_i | H2O + an oxidized electron acceptor + 4-oxo-4-(pyridin-3-yl)butanoate <-> AH2 + 4-(6-hydroxypyridin-3-yl)-4-oxobutanoate | intracellular | - | - | -
MNXR62777_i | H(+) + AH2 + N-methylmyosmine <-> (S)-nicotine + an oxidized electron acceptor | intracellular | 1.3.99.- | MetaCyc_GI0S_2534_MONOMER | -
MNXR64151_i | UDP + nicotine-glucuronide <-> (S)-nicotine + UDP-alpha-D-glucuronate(3-) | intracellular | 2.4.1.17 | MetaCyc_GI0S_427_MONOMER | -
MNXR62771_i | H(+) + (S)-nicotine + NADPH <-> NADP(+) + 3,6-dihydroxynicotine | intracellular | - | MetaCyc_GI0S_2534_MONOMER | -
MNXR63690_i | H(+) + NADPH + acryloyl-CoA(4-) <-> NADP(+) + propanoyl-CoA | intracellular | 1.3.1.84 | MetaCyc_GI0S_2722_MONOMER | -
MNXR61478_i | H2O + oxaloacetate + propanoyl-CoA <-> H(+) + CoA + (2S,3S)-2-methylcitrate(3-) | intracellular | 2.3.3.5 | MetaCyc_GI0S_2471_MONOMER | -
MNXR33677_i | (Z)-but-2-ene-1,2,3-tricarboxylate + H2O <-> (2S,3S)-2-methylcitrate(3-) | intracellular | 4.2.1.79 | MetaCyc_GI0S_2144_MONOMER | -
MNXR62077_i | diphosphate(3-) + AMP + propanoyl-CoA <-> CoA + ATP + propionate | intracellular | 6.2.1.17 | MetaCyc_GI0S_705_MONOMER | -
MNXR62331_i | H(+) + NADH(2-) + bicarbonate + propanoyl-CoA <-> CoA + H2O + NAD(+) + (S)-methylmalonate semialdehyde | intracellular | 1.2.1.27 | - | -
RXN-14056 | (R)-methylmalonate-semialdehyde <-> (S)-methylmalonate semialdehyde | intracellular | - | - | -
MNXR23952_i | H(+) + NADH(2-) + a trans dodec-2-enoyl-[acp] <-> a dodecanoyl-[acp] + NAD(+) | intracellular | 1.3.1.9 | - | -
MNXR23951_i | H(+) + NADH(2-) + a trans-Δ2-decenoyl-[acp] <-> a decanoyl-[acp] + NAD(+) | intracellular | 1.3.1.9 | - | -
MNXR23949_i | H(+) + NADH(2-) + a trans hex-2-enoyl-[acp] <-> a hexanoyl-[acp] + NAD(+) | intracellular | 1.3.1.9 | - | -
MNXR20704_i | H2O + octanal + NAD(+) <-> 2 H(+) + NADH(2-) + octanoate | intracellular | 1.2.1.3 | MetaCyc_GI0S_2036_MONOMER or MetaCyc_GI0S_1812_MONOMER | -
MNXR23934_i | H(+) + NADH(2-) + a trans-octadec-2-enoyl-[acp] <-> a stearoyl-[acp] + NAD(+) | intracellular | 1.3.1.9 | - | -
MNXR56781_i: Hydrogen:NAD+ oxidoreductase | H(+) + NADH(2-) <-> NAD(+) + H2 | intracellular | 1.12.1.2, 1.8.1.15 | MetaCyc_GI0S_785_MONOMER | -
MNXR62576_i | 2 H(+) + a reduced hydrogenase 3 <-> an oxidized hydrogenase 3 + H2 | intracellular | - | - | -
MNXR22038_i | H(+) + a reduced hydrogenase 3 + CO(2) <-> an oxidized hydrogenase 3 + formate | intracellular | - | MetaCyc_GI0S_2596_MONOMER | -
MNXR22734_i | ADP + an N10-formyl-tetrahydrofolate + phosphate <-> a tetrahydrofolate-glutamate + ATP + formate | intracellular | 6.3.4.3 | MetaCyc_GI0S_892_MONOMER | -
MNXR7342_i: Formyl-L-methionyl peptide amidohydrolase | H2O + formyl-L-methionyl peptide <-> H(+) + formate + methionyl peptide | intracellular | 3.5.1.88 | MetaCyc_GI0S_1600_MONOMER | -
MNXR63351_i | 2 H(+) + H2O + dioxygen + 4-Imidazolone-5-propanoate <-> NH4(+) + formate + 4-oxoglutaramate | intracellular | - | - | -
MNXR22864_i | H2O + formyl-isoglutamine <-> formate + L-isoglutamine | intracellular | - | - | -
MNXR2552_i: glycinamide ribonucleotide transformylase | H(+) + N(2)-formyl-N(1)-(5-phospho-D-ribosyl)glycinamide(2-) + ADP + phosphate <-> ATP + formate + N(1)-(5-phospho-D-ribosyl)glycinamide(1-) | intracellular | 2.1.2.- | - | -
MNXR20824_i | H2O + GTP <-> H(+) + diphosphate(3-) + 7,8-dihydro-D-neopterin 2',3'-cyclic phosphate(1-) + formate | intracellular | 3.5.4.n2 | MetaCyc_GI0S_1666_MONOMER | -
MNXR2834_i: GTP 7,8-8,9-dihydrolase | H2O + GTP <-> H(+) + formate + 7,8-dihydroneopterin 3'-triphosphate(4-) | intracellular | 3.5.4.16 | MetaCyc_GI0S_1666_MONOMER or MetaCyc_GI0S_1115_MONOMER | -
MNXR52040_i | 2 H(+) + formate + a menaquinone <-> H(+) + CO(2) + a menaquinol | intracellular | 1.1.5.6 | MetaCyc_GI0S_2026_MONOMER | -
MNXR63898_i | 2 H(+) + H2 + a menaquinone <-> 2 H(+) + a menaquinol | intracellular | 1.12.99.6 | MetaCyc_GI0S_1864_MONOMER | -
MNXR63934_i | protoporphyrinogen(2-) + 3 a menaquinone <-> 3 a menaquinol + Protoporphyrin | intracellular | 1.3.5.3 | - | -
MNXR52112_i | succinate(2-) + a menaquinone <-> a menaquinol + fumarate(2-) | intracellular | 1.3.5.4 | MetaCyc_GI0S_329_MONOMER | -
MNXR22505_i | L-canavanine + fumarate(2-) <-> canavaninosuccinate | intracellular | 4.3.2.1 | MetaCyc_GI0S_164_MONOMER | -
MNXR20784_i | H(+) + canavaninosuccinate + diphosphate(3-) + AMP <-> O-ureidohomoserine + ATP + L-aspartate(1-) | intracellular | 6.3.4.5 | MetaCyc_GI0S_2834_MONOMER | -
MNXR36924_i | an L-amino acid + L-aspartate(1-) <-> a dipetide with aspartate at N-terminal + H2O | intracellular | 3.4.13.21 | MetaCyc_GI0S_2541_MONOMER | -
MNXR20389_i | glycine + a [glycine-cleavage complex H protein] N6-lipoyl-L-lysine <-> a [glycine-cleavage complex H protein] N6-aminomethyldihydrolipoyl-L-lysine + CO(2) | intracellular | 1.4.4.2 | MetaCyc_GI0S_162_MONOMER or MetaCyc_GI0S_746_MONOMER | -
MNXR61462_i | 2 H(+) + 2 ferrocytochrome b-561 + CO(2) <-> 2 ferricytochrome b-561 + H2O + carbon monoxide | intracellular | 1.2.2.4 | MetaCyc_GI0S_1193_MONOMER or MetaCyc_GI0S_1203_MONOMER or MetaCyc_GI0S_1834_MONOMER or MetaCyc_GI0S_1835_MONOMER | -
MNXR61977_i | 2 H(+) + 3 AH2 + heme b + 3 dioxygen <-> Fe(2+) + 3 H2O + biliverdin(2-) + carbon monoxide + 3 an oxidized electron acceptor | intracellular | 1.14.99.3 | MetaCyc_GI0S_2362_MONOMER | -
MNXR61853_i | CoA + a [methyl-Co(III) corrinoid Fe-S protein] + carbon monoxide <-> acetyl-CoA(4-) + a [Co(I) corrinoid Fe-S protein] | intracellular | 2.3.1.169 | - | -
MNXR20546_i | 5-methyltetrahydrofolate(2-) + a [Co(I) corrinoid Fe-S protein] <-> (6S)-5,6,7,8-tetrahydrofolate + a [methyl-Co(III) corrinoid Fe-S protein] | intracellular | 2.1.1.258 | - | -
MNXR62026_i | (6S)-5,6,7,8-tetrahydrofolate + N-formylmethionyl-tRNA(fMet) <-> 10-formyltetrahydrofolate(2-) + L-methionyl-tRNA(fMet) | intracellular | 2.1.2.9 | MetaCyc_GI0S_817_MONOMER | -
MNXR61851_i | CoA + acetoacetyl-CoA <-> 2 acetyl-CoA(4-) | intracellular | 2.3.1.9 | MetaCyc_GI0S_706_MONOMER | -
MNXR61995_i | CoA + 3-oxo-fatty acyl-CoA(4-) <-> acetyl-CoA(4-) + a 2,3,4-saturated fatty acyl CoA | intracellular | 2.3.1.16 | MetaCyc_GI0S_706_MONOMER | -
MNXR62028_i | CoA + 2-methylacetoacetyl-CoA(4-) <-> acetyl-CoA(4-) + propanoyl-CoA | intracellular | 2.3.1.9 | MetaCyc_GI0S_706_MONOMER | -
MNXR62080_i | H(+) + ADP + phosphate + (S)-methylmalonyl-CoA <-> ATP + bicarbonate + propanoyl-CoA | intracellular | 6.4.1.3 | MetaCyc_GI0S_2746_MONOMER | -
MNXR63950_i | CoA + 3-oxo-5,6-dehydrosuberyl-CoA <-> acetyl-CoA(4-) + 2,3-dehydroadipyl-CoA | intracellular | 2.3.1.16, 2.3.1.n11 | MetaCyc_GI0S_706_MONOMER | -
MNXR63951_i | H2O + 2,3-dehydroadipyl-CoA <-> 3-hydroxyadipyl-CoA | intracellular | 4.2.1.17 | MetaCyc_GI0S_2302_MONOMER or MetaCyc_GI0S_2794_MONOMER or MetaCyc_GI0S_284_MONOMER or MetaCyc_GI0S_2067_MONOMER | -
MNXR63213_i | CoA + 3-oxoadipyl-CoA(5-) <-> acetyl-CoA(4-) + succinyl-CoA | intracellular | 2.3.1.174 | MetaCyc_GI0S_706_MONOMER | -
MNXR64188_i | H(+) + CoA + succinate(2-) + GTP <-> GDP(2-) + phosphate + succinyl-CoA | intracellular | 6.2.1.4 | MetaCyc_GI0S_1791_MONOMER | -
MNXR64187_i | ADP + phosphate + succinyl-CoA <-> CoA + succinate(2-) + ATP | intracellular | 6.2.1.5 | MetaCyc_GI0S_1791_MONOMER or MetaCyc_GI0S_1790_MONOMER | -
MNXR3074_i | D-threo-isocitrate(3-) <-> succinate(2-) + glyoxylate | intracellular | 4.1.3.1 | MetaCyc_GI0S_494_MONOMER | -
MNXR8030_i: N-ethylglycine:oxygen oxidoreductase (deaminating) | H2O + N-ethylglycine zwitterion + dioxygen <-> hydrogen peroxide + glyoxylate + ethylamine | intracellular | 1.4.3.19 | MetaCyc_GI0S_2650_MONOMER | -
MNXR8029_i: sarcosine:oxygen oxidoreductase (deaminating) | H2O + sarcosine + dioxygen <-> hydrogen peroxide + methylammonium + glyoxylate | intracellular | 1.4.3.19 | MetaCyc_GI0S_118_MONOMER or MetaCyc_GI0S_2650_MONOMER | -
MNXR62931_i | H(+) + 2-iminoacetate + H2O <-> NH4(+) + glyoxylate | intracellular | 1.4.3.19 | - | -
MNXR22522_i | 2 H2O + acetyl-CoA(4-) <-> 5 H(+) + CoA + glyoxylate | intracellular | - | - | -
RXN-14033 | alpha-aminobutyric acid + H2O <-> 2-oxobutanoate + NH4(+) + 2 H(+) | intracellular | - | MetaCyc_GI0S_2643_MONOMER or MetaCyc_GI0S_390_MONOMER | -
MNXR37222_i | 4 H(+) + H2O + 4 porphobilinogen(1-) <-> 4 H(+) + 4 NH4(+) + hydroxymethylbilane | intracellular | 2.5.1.61 | MetaCyc_GI0S_1113_MONOMER | -
MNXR57584_i: pyridoxal 5'-phosphate synthase (glutamine hydrolyzing) | H(+) + pyridoxal 5'-phosphate + 4 H2O + phosphate <-> NH4(+) + D-glyceraldehyde 3-phosphate + D-ribose 5-phosphate | intracellular | 4.3.3.6 | MetaCyc_GI0S_25_MONOMER | -
MNXR59040_i: pyridoxal 5'-phosphate synthase (glutamine hydrolyzing) | H(+) + pyridoxal 5'-phosphate + 3 H2O + L-glutamate + phosphate <-> L-glutamine zwitterion + D-glyceraldehyde 3-phosphate + D-ribose 5-phosphate | intracellular | 4.3.3.6 | MetaCyc_GI0S_25_MONOMER | -
MNXR63001_i | L-glutamate + N-acetylglutaminylglutamine amide <-> L-glutamine zwitterion + N-acetylglutaminylglutamine | intracellular | - | MetaCyc_GI0S_24_MONOMER or MetaCyc_GI0S_1010_MONOMER | -
MNXR62118_i | H(+) + ADP + D-ribose 5-phosphate <-> aldehydo-D-ribose + ATP | intracellular | 2.7.1.15 | MetaCyc_GI0S_698_MONOMER | -
MNXR6175_i | H2O + uridine <-> uracil + aldehydo-D-ribose | intracellular | 3.2.2.3 | - | -
MNXR24255_i | beta-D-ribose <-> aldehydo-D-ribose | intracellular | - | - | -
MNXR24172_i | H2O + guanosine <-> aldehydo-D-ribose + guanine | intracellular | 3.2.2.1 | - | -
MNXR5507_i | H2O + cytidine <-> aldehydo-D-ribose + cytosine | intracellular | 3.2.2.- | - | -
MNXR63854_i | 7-ammoniomethyl-7-deazaguanine + a guanine34 in tRNA <-> a 7-aminomethyl-7-deazaguanosine34 in tRNA + guanine | intracellular | 2.4.2.29 | MetaCyc_GI0S_804_MONOMER | -
MNXR24120_i | 2 H(+) + an epoxyqueuosine34 in tRNA + adenine + L-methionine zwitterion <-> a 7-aminomethyl-7-deazaguanosine34 in tRNA + S-adenosyl-L-methionine | intracellular | 2.4.99.17 | MetaCyc_GI0S_711_MONOMER | -
MNXR23778_i | H(+) + menaquinol-13 + S-adenosyl-L-homocysteine <-> S-adenosyl-L-methionine + demethylmenaquinol-13 | intracellular | 2.1.1.163 | MetaCyc_GI0S_897_MONOMER | -
MNXR23775_i | H(+) + menaquinol-12 + S-adenosyl-L-homocysteine <-> S-adenosyl-L-methionine + demethylmenaquinol-12 | intracellular | 2.1.1.163 | MetaCyc_GI0S_897_MONOMER | -
MNXR23690_i | H(+) + menaquinone-7 + S-adenosyl-L-homocysteine <-> demethylmenaquinone-7 + S-adenosyl-L-methionine | intracellular | 2.1.1.163 | - | -
MNXR710_i | H(+) + S-adenosyl-L-homocysteine + menaquinol-8 <-> S-adenosyl-L-methionine + 2-demethylmenaquinol-8 | intracellular | 2.1.1.163 | MetaCyc_GI0S_2877_MONOMER or MetaCyc_GI0S_897_MONOMER | -
MNXR55224_i | H(+) + 1,4-dihydroxy-2-naphthoate + all-trans-Octaprenyl diphosphate <-> diphosphate(3-) + CO(2) + 2-demethylmenaquinol-8 | intracellular | 2.5.1.74 | MetaCyc_GI0S_2273_MONOMER | -
MNXR63219_i | H(+) + a 2(R)-hydroperoxy fatty acid <-> CO(2) + H2O + fatty aldehyde | intracellular | - | - | -
MNXR61463_i | H(+) + 3-methyl-2-oxobutanoate + an [apo BCAA dehydrogenase E2 protein] N6-lipoyl-L-lysine <-> an [apo BCAA dehydrogenase E2 protein] N6-S-[2-methylpropanoyl]dihydrolipoyl-L-lysine + CO(2) | intracellular | 1.2.4.4 | MetaCyc_GI0S_1481_MONOMER | -
MNXR19382_i | isobutyryl-CoA + an [apo BCAA dehydrogenase E2 protein] N6-dihydrolipoyl-L-lysine <-> an [apo BCAA dehydrogenase E2 protein] N6-S-[2-methylpropanoyl]dihydrolipoyl-L-lysine + CoA | intracellular | 2.3.1.168 | - | -
MNXR731_i: R03758 | 2 H(+) + L-2-amino-3-oxobutanoate <-> ammonioacetone + CO(2) | intracellular | 1.1.1.103 | - | -
MNXR55115_i | H(+) + H(+) + 3-ureido-isobutyrate + H2O <-> CO(2) + NH4(+) + (R)-3-aminoisobutyric acid zwitterion | intracellular | 3.5.1.6 | MetaCyc_GI0S_2479_MONOMER | -
MNXR58298_i | H2O + carbon monoxide + an oxidized electron acceptor <-> CO(2) + AH2 | intracellular | 1.2.99.2 | MetaCyc_GI0S_1193_MONOMER or MetaCyc_GI0S_1203_MONOMER or MetaCyc_GI0S_1834_MONOMER or MetaCyc_GI0S_1835_MONOMER or MetaCyc_GI0S_2305_MONOMER or MetaCyc_GI0S_2532_MONOMER or MetaCyc_GI0S_2743_MONOMER or MetaCyc_GI0S_2744_MONOMER or MetaCyc_GI0S_2745_MONOMER or MetaCyc_GI0S_574_MONOMER or MetaCyc_GI0S_1196_MONOMER | -
MNXR56691_i | (S)-6-hydroxynicotinium(1+) + AH2 <-> (S)-nicotine + H2O + an oxidized electron acceptor | intracellular | 1.5.99.4 | MetaCyc_GI0S_2534_MONOMER | -
MNXR58209_i | H2O + an oxidized electron acceptor + (R)-nicotine <-> (R)-6-hydroxynicotinium + AH2 | intracellular | 1.5.99.4 | MetaCyc_GI0S_2534_MONOMER | -
MNXR63676_i | AH2 + benzoylsuccinyl-CoA <-> 2-carboxymethyl-3-hydroxyphenylpropionyl-CoA + an oxidized electron acceptor | intracellular | - | MetaCyc_GI0S_2301_MONOMER | -
MNXR62038_i | chloroacetaldehyde + AH2 <-> 2-chloroethanol + an oxidized electron acceptor | intracellular | 1.1.99.- | - | -
MNXR62640_i | 2 H(+) + 2-Methyl-4-amino-5-hydroxymethylpyrimidine diphosphate + 2-(2-carboxy-4-methylthiazol-5-yl)ethyl phosphate <-> diphosphate(3-) + CO(2) + thiamine(1+) monophosphate(2-) | intracellular | 2.5.1.3 | MetaCyc_GI0S_398_MONOMER or MetaCyc_GI0S_399_MONOMER | -
MNXR63932_i | H(+) + a 1,2-diacylglycerol-3-phosphate + CTP(3-) <-> diphosphate(3-) + a CDP-2,3,4-saturated-diacylglycerol | intracellular | 2.7.7.41 | MetaCyc_GI0S_994_MONOMER | -
MNXR14612_i | diphosphate(3-) + RNA <-> RNA + ribonucleoside triphosphate | intracellular | 2.7.7.48, 2.7.7.6 | MetaCyc_GI0S_47_MONOMER or MetaCyc_GI0S_948_MONOMER or MetaCyc_GI0S_981_MONOMER or MetaCyc_GI0S_982_MONOMER | -
MNXR17217_i | RNA + ribonucleoside diphosphate <-> RNA + phosphate | intracellular | 2.7.7.56, 2.7.7.8 | MetaCyc_GI0S_618_MONOMER or MetaCyc_GI0S_431_MONOMER | -
MNXR8314_i: ATP:nucleoside-diphosphate phosphotransferase | H(+) + ATP + ribonucleoside diphosphate <-> ribonucleoside triphosphate + ADP | intracellular | 2.7.4.6 | MetaCyc_GI0S_1757_MONOMER | -
MNXR64146_i | diphosphate(3-) + AMP + a (R)-2-hydroxy straight chain 2,3,4-saturated fatty acyl CoA <-> CoA + ATP + a (R)-2-hydroxy straight chain 2,3,4-saturated fatty acid | intracellular | 6.2.1.- | - | -
MNXR60567_i: geranylgeranyl-diphosphate:geranylgeranyl-diphosphate geranylgeranyltransferase | 2 Geranylgeranyl diphosphate <-> 2 diphosphate(3-) + all-trans-phytoene | intracellular | 2.5.1.-, 2.5.1.99 | MetaCyc_GI0S_1147_MONOMER | -
MNXR62927_i | 2 trans,trans,cis-Geranylgeranyl diphosphate <-> 2 diphosphate(3-) + 15-cis-phytoene | intracellular | 2.5.1.32 | MetaCyc_GI0S_1147_MONOMER | -
MNXR22014_i | plastoquinol-9 + 15,9'-di-cis-phytofluene <-> plastoquinone-9 + 15-cis-phytoene | intracellular | 1.3.5.5 | MetaCyc_GI0S_1151_MONOMER or MetaCyc_GI0S_1361_MONOMER | -
MNXR22015_i | plastoquinol-9 + 9,9',15-tri-cis-zeta-carotene <-> plastoquinone-9 + 15,9'-di-cis-phytofluene | intracellular | 1.3.5.5 | MetaCyc_GI0S_1151_MONOMER or MetaCyc_GI0S_1361_MONOMER | -
MNXR21412_i | 2 plastoquinol-9 + 9,9',15-tri-cis-zeta-carotene <-> 2 plastoquinone-9 + 15-cis-phytoene | intracellular | 1.3.5.5 | MetaCyc_GI0S_1151_MONOMER or MetaCyc_GI0S_1361_MONOMER | -
MNXR24304_i | diphosphate(3-) + AMP + MONOMER0-4166 + phosphate <-> carbamoyl phosphate(2-) + EG10487-MONOMER + ATP | intracellular | 2.1.3.- | MetaCyc_GI0S_1850_MONOMER | -
MNXR63935_i | Dimethylallyl diphosphate + polynucleotide <-> diphosphate(3-) + a tRNA containing N6-dimethylallyladenosine | intracellular | 2.5.1.75 | MetaCyc_GI0S_2837_MONOMER | -
RXN66-483 | a 2-methyl branched 2,3,4-saturated fatty acid: + CoA + ATP <-> a 2-methyl branched 2,3,4-saturated fatty acyl-CoA: + diphosphate(3-) + AMP | intracellular | - | MetaCyc_GI0S_2756_MONOMER | -
MNXR2015_i | diphosphate(3-) + AMP + linoleoyl-CoA(4-) <-> CoA + linoleate + ATP | intracellular | 6.2.1.3 | MetaCyc_GI0S_2756_MONOMER | -